Pathway: Biosynthesis of cofactors - Thalassoglobus polymorphus
KEGG pathway tpol01240
Organism: Thalassoglobus polymorphus (Prokaryotes > Bacteria > Planctomycetota > Thalassoglobus)
Genes are placed on KEGG's reference pathway by orthology. The organism may not use every step.
Class: Pathway map

Heme biosynthesis, bacteria, glutamyl-tRNA => coproporphyrin III => heme (module M00926, complete in this genome):
1. L-Glutamyl-tRNA(Glu) => (S)-4-Amino-5-oxopentanoate. L-Glutamyl-tRNA(Glu) + NADPH + H+ <=> (S)-4-Amino-5-oxopentanoate + tRNA(Glu) + NADP+ (R04109, EC 1.2.1.70). Catalysed by glutamyl-tRNA reductase: hemA (Mal48_02620).
2. (S)-4-Amino-5-oxopentanoate => 5-Aminolevulinate. 5-Aminolevulinate <=> (S)-4-Amino-5-oxopentanoate (R02272, EC 5.4.3.8). Catalysed by glutamate-1-semialdehyde 2,1-aminomutase: hemL (Mal48_20390), kat (Mal48_27600).
3. 5-Aminolevulinate => Porphobilinogen. 2 5-Aminolevulinate <=> Porphobilinogen + 2 H2O (R00036, EC 4.2.1.24). Catalysed by porphobilinogen synthase: hemB (Mal48_35280).
4. Porphobilinogen => Hydroxymethylbilane. 4 Porphobilinogen + H2O <=> Hydroxymethylbilane + 4 Ammonia (R00084, EC 2.5.1.61). Catalysed by hydroxymethylbilane synthase: hemC (Mal48_43320).
5. Hydroxymethylbilane => Uroporphyrinogen III. Hydroxymethylbilane <=> Uroporphyrinogen III + H2O (R03165, EC 4.2.1.75). Catalysed by uroporphyrinogen-III synthase: Mal48_48820; uroporphyrinogen III methyltransferase / synthase: cysG (Mal48_26380).
6. Uroporphyrinogen III => Coproporphyrinogen III. Uroporphyrinogen III <=> Coproporphyrinogen III + 4 CO2 (R03197, EC 4.1.1.37). Catalysed by uroporphyrinogen decarboxylase: hemE (Mal48_26050).
7. Coproporphyrinogen III => Coproporphyrin III. Coproporphyrinogen III + 3 Oxygen <=> Coproporphyrin III + 3 Hydrogen peroxide (R04178, EC 1.3.3.15). Catalysed by protoporphyrinogen/coproporphyrinogen III oxidase: hemY (Mal48_42420).
8. Coproporphyrin III => Fe-coproporphyrin III. Fe-coproporphyrin III + 2 H+ <=> Coproporphyrin III + Fe2+ (R11329, EC 4.99.1.9). Catalysed by protoporphyrin/coproporphyrin ferrochelatase: hemH (Mal48_21230).
9. Fe-coproporphyrin III => Heme. Fe-coproporphyrin III + 2 Hydrogen peroxide <=> Heme + 2 CO2 + 4 H2O (R11522, EC 1.3.98.5). Catalysed by hydrogen peroxide-dependent heme synthase: Mal48_39610.

Pyrimidine ribonucleotide biosynthesis, UMP => UDP/UTP,CDP/CTP (module M00052, complete in this genome):
1. UMP <=> UDP. ATP + UMP <=> ADP + UDP (R00158, EC 2.7.4.22). Catalysed by uridylate kinase: pyrH (Mal48_27500).
2. UDP <=> UTP. ATP + UDP <=> ADP + UTP (R00156, EC 2.7.4.6). Catalysed by nucleoside-diphosphate kinase: ndk (Mal48_43420).
3. UTP => CTP. ATP + UTP + Ammonia <=> ADP + Orthophosphate + CTP (R00571, EC 6.3.4.2). Catalysed by CTP synthase: pyrG (Mal48_03150). Alternatively: ATP + UTP + L-Glutamine + H2O <=> ADP + Orthophosphate + CTP + L-Glutamate (R00573, EC 6.3.4.2). Catalysed by CTP synthase: pyrG.
4. CTP <=> CDP. ATP + CDP <=> ADP + CTP (R00570, EC 2.7.4.6). Catalysed by nucleoside-diphosphate kinase: ndk.

NAD biosynthesis, aspartate => quinolinate => NAD (module M00115, complete in this genome):
1. L-Aspartate => Iminoaspartate. L-Aspartate + Oxygen <=> Iminoaspartate + Hydrogen peroxide (R00481, EC 1.4.3.16). Catalysed by L-aspartate oxidase: nadB (Mal48_34820).
2. Iminoaspartate => Quinolinate. Quinolinate + 2 H2O + Orthophosphate <=> Iminoaspartate + Glycerone phosphate (R04292, EC 2.5.1.72). Catalysed by quinolinate synthase: nadA (Mal48_29070).
3. Quinolinate => Nicotinate D-ribonucleotide. Nicotinate D-ribonucleotide + Diphosphate + CO2 <=> Quinolinate + 5-Phospho-alpha-D-ribose 1-diphosphate (R03348, EC 2.4.2.19). Catalysed by nicotinate-nucleotide pyrophosphorylase (carboxylating): nadC (Mal48_47400).
4. Nicotinate D-ribonucleotide => Deamino-NAD+. ATP + Nicotinate D-ribonucleotide <=> Diphosphate + Deamino-NAD+ (R03005, EC 2.7.7.18). Catalysed by nicotinate-nucleotide adenylyltransferase: nadD (Mal48_32920).
5. Deamino-NAD+ => NAD+. ATP + Deamino-NAD+ + L-Glutamine + H2O <=> AMP + Diphosphate + NAD+ + L-Glutamate (R00257, EC 6.3.5.1). Catalysed by NAD+ synthase (glutamine-hydrolysing): nadE (Mal48_36990).

Coenzyme A biosynthesis, pantothenate => CoA (module M00120, complete in this genome):
1. Pantothenate => D-4'-Phosphopantothenate. ATP + Pantothenate <=> ADP + D-4'-Phosphopantothenate (R03018, EC 2.7.1.33). Catalysed by type III pantothenate kinase: coaX (Mal48_25290).
2. D-4'-Phosphopantothenate => (R)-4'-Phosphopantothenoyl-L-cysteine. CTP + D-4'-Phosphopantothenate + L-Cysteine <=> CMP + Diphosphate + (R)-4'-Phosphopantothenoyl-L-cysteine (R04231, EC 6.3.2.5). Catalysed by phosphopantothenoylcysteine decarboxylase / phosphopantothenate---cysteine ligase: coaBC_2 (Mal48_43950).
3. (R)-4'-Phosphopantothenoyl-L-cysteine => Pantetheine 4'-phosphate. (R)-4'-Phosphopantothenoyl-L-cysteine <=> Pantetheine 4'-phosphate + CO2 (R03269, EC 4.1.1.36). Catalysed by phosphopantothenoylcysteine decarboxylase / phosphopantothenate---cysteine ligase: coaBC_2.
4. Pantetheine 4'-phosphate => Dephospho-CoA. ATP + Pantetheine 4'-phosphate <=> Diphosphate + Dephospho-CoA (R03035, EC 2.7.7.3). Catalysed by pantetheine-phosphate adenylyltransferase: coaD (Mal48_40020).
5. Dephospho-CoA => CoA. ATP + Dephospho-CoA <=> ADP + CoA (R00130, EC 2.7.1.24). Catalysed by dephospho-CoA kinase: coaE (Mal48_18810).

Biotin biosynthesis, pimeloyl-ACP/CoA => biotin (module M00123, complete in this genome):
1. Pimeloyl-[acyl-carrier protein] => 8-Amino-7-oxononanoate. Pimeloyl-[acyl-carrier protein] + L-Alanine <=> 8-Amino-7-oxononanoate + Acyl-carrier protein + CO2 (R10124, EC 2.3.1.47). Catalysed by 8-amino-7-oxononanoate synthase: bioF (Mal48_37390).
2. New starting compound: Pimeloyl-CoA => 8-Amino-7-oxononanoate. Pimeloyl-CoA + L-Alanine <=> 8-Amino-7-oxononanoate + CoA + CO2 (R03210, EC 2.3.1.47). Catalysed by 8-amino-7-oxononanoate synthase: bioF.
3. 8-Amino-7-oxononanoate => 7,8-Diaminononanoate. S-Adenosyl-L-methionine + 8-Amino-7-oxononanoate <=> S-Adenosyl-4-methylthio-2-oxobutanoate + 7,8-Diaminononanoate (R03231, EC 2.6.1.62). Catalysed by adenosylmethionine---8-amino-7-oxononanoate aminotransferase: bioK (Mal48_49230).
4. 7,8-Diaminononanoate => Dethiobiotin. ATP + 7,8-Diaminononanoate + CO2 <=> ADP + Orthophosphate + Dethiobiotin (R03182, EC 6.3.3.3). Catalysed by dethiobiotin synthetase: bioD1 (Mal48_46520).
5. Dethiobiotin => Biotin. Dethiobiotin + Sulfur donor + 2 S-Adenosyl-L-methionine + 2 e- + 2 H+ <=> Biotin + 2 L-Methionine + 2 5'-Deoxyadenosine (R01078, EC 2.8.1.6). Catalysed by biotin synthase: bioB (Mal48_26580).

Molybdenum cofactor biosynthesis, GTP => molybdenum cofactor (module M00880, complete in this genome):
1. GTP => (8S)-3',8-Cyclo-7,8-dihydroguanosine 5'-triphosphate. GTP + S-Adenosyl-L-methionine + Reduced acceptor <=> (8S)-3',8-Cyclo-7,8-dihydroguanosine 5'-triphosphate + 5'-Deoxyadenosine + L-Methionine + Acceptor (R09394, EC 4.1.99.22). Catalysed by GTP 3',8-cyclase: moaA_1 (Mal48_23320).
2. (8S)-3',8-Cyclo-7,8-dihydroguanosine 5'-triphosphate => Precursor Z. (8S)-3',8-Cyclo-7,8-dihydroguanosine 5'-triphosphate + H2O <=> Precursor Z + Diphosphate (R11372, EC 4.6.1.17). Catalysed by cyclic pyranopterin monophosphate synthase: moaC1 (Mal48_44140).
3. Precursor Z => Molybdopterin. Precursor Z + 2 Thiocarboxy-[sulfur-carrier protein] <=> Molybdopterin + 2 Sulfur-carrier protein (R09395, EC 2.8.1.12). Catalysed by molybdopterin synthase catalytic subunit: moaE (Mal48_35810).
4. Molybdopterin => Adenylated molybdopterin. ATP + Molybdopterin <=> Diphosphate + Adenylated molybdopterin (R09726, EC 2.7.7.75). Catalysed by molybdopterin adenylyltransferase: mog (Mal48_17850).
5. Adenylated molybdopterin => Molybdoenzyme molybdenum cofactor. Adenylated molybdopterin + Molybdate <=> Molybdoenzyme molybdenum cofactor + AMP + H2O (R09735, EC 2.10.1.1). Catalysed by molybdopterin molybdotransferase: moeA_1 (Mal48_18280), moeA_2 (Mal48_33970), moeA_3 (Mal48_34040).

Adenine ribonucleotide biosynthesis, IMP => ADP,ATP (module M00049, complete in this genome):
1. IMP => N6-(1,2-Dicarboxyethyl)-AMP. GTP + IMP + L-Aspartate <=> GDP + Orthophosphate + N6-(1,2-Dicarboxyethyl)-AMP (R01135, EC 6.3.4.4). Catalysed by adenylosuccinate synthase: purA (Mal48_02450).
2. N6-(1,2-Dicarboxyethyl)-AMP => AMP. N6-(1,2-Dicarboxyethyl)-AMP <=> Fumarate + AMP (R01083, EC 4.3.2.2). Catalysed by adenylosuccinate lyase: purB (Mal48_39700).
3. AMP => ADP. ATP + AMP <=> 2 ADP (R00127, EC 2.7.4.3). Catalysed by adenylate kinase: adk_1 (Mal48_12930), adk_2 (Mal48_46500).
4. ADP => ATP. ATP + NDP <=> ADP + Nucleoside triphosphate (R00331, EC 2.7.4.6). Catalysed by nucleoside-diphosphate kinase: ndk.

Lipoic acid biosynthesis, plants and bacteria, octanoyl-ACP => dihydrolipoyl-E2/H (module M00881, complete in this genome):
1. Octanoyl-[acp] => [Lipoyl-carrier protein E2]-N6-octanoyl-L-lysine. Octanoyl-[acp] + Lipoyl-carrier protein E2 <=> [Lipoyl-carrier protein E2]-N6-octanoyl-L-lysine + Acyl-carrier protein (R12427, EC 2.3.1.181). Catalysed by lipoyl(octanoyl) transferase: lipB (Mal48_15310).
2. [Lipoyl-carrier protein E2]-N6-octanoyl-L-lysine => Enzyme N6-(dihydrolipoyl)lysine. [Lipoyl-carrier protein E2]-N6-octanoyl-L-lysine + [Fe-S] cluster scaffold protein carrying a [4Fe-4S]2+ cluster + 2 S-Adenosyl-L-methionine + 2 Reduced [2Fe-2S] ferredoxin + 8 H+ <=> Enzyme N6-(dihydrolipoyl)lysine + [Fe-S] cluster scaffold protein + 2 Hydrogen sulfide + 4 Fe2+ + 2 L-Methionine + 2 5'-Deoxyadenosine + 2 Oxidized [2Fe-2S] ferredoxin (R12423, EC 2.8.1.8). Catalysed by lipoyl synthase: lipA (Mal48_15300).
3. From the substrate of step 1: Octanoyl-[acp] => [Glycine cleavage system H]-N6-octanoyl-L-lysine. Octanoyl-[acp] + Glycine cleavage system H <=> [Glycine cleavage system H]-N6-octanoyl-L-lysine + Acyl-carrier protein (R12428, EC 2.3.1.181). Catalysed by lipoyl(octanoyl) transferase: lipB; lipoyl(octanoyl) transferase: lipM (Mal48_16430).
4. [Glycine cleavage system H]-N6-octanoyl-L-lysine => Dihydrolipoylprotein. [Glycine cleavage system H]-N6-octanoyl-L-lysine + [Fe-S] cluster scaffold protein carrying a [4Fe-4S]2+ cluster + 2 S-Adenosyl-L-methionine + 2 Reduced [2Fe-2S] ferredoxin + 8 H+ <=> Dihydrolipoylprotein + [Fe-S] cluster scaffold protein + 2 Hydrogen sulfide + 4 Fe2+ + 2 L-Methionine + 2 5'-Deoxyadenosine + 2 Oxidized [2Fe-2S] ferredoxin (R12424, EC 2.8.1.8). Catalysed by lipoyl synthase: lipA.

Heme biosynthesis, plants and bacteria, glutamate => heme (module M00121, partly present):
1. L-Glutamate => L-Glutamyl-tRNA(Glu). tRNA(Glu) + L-Glutamate + ATP <=> L-Glutamyl-tRNA(Glu) + Diphosphate + AMP (R05578, EC 6.1.1.17). Catalysed by glutamyl-tRNA synthetase: gltX (Mal48_03360).
2. L-Glutamyl-tRNA(Glu) => (S)-4-Amino-5-oxopentanoate. Reaction R04109 (hemA), as in step 1 of module M00926.
3. (S)-4-Amino-5-oxopentanoate => 5-Aminolevulinate. Reaction R02272 (hemL, kat), as in step 2 of module M00926.
4. 5-Aminolevulinate => Porphobilinogen. Reaction R00036 (hemB), as in step 3 of module M00926.
5. Porphobilinogen => Hydroxymethylbilane. Reaction R00084 (hemC), as in step 4 of module M00926.
6. Hydroxymethylbilane => Uroporphyrinogen III. Reaction R03165 (Mal48_48820, cysG), as in step 5 of module M00926.
7. Uroporphyrinogen III => Coproporphyrinogen III. Reaction R03197 (hemE), as in step 6 of module M00926.
8. Coproporphyrinogen III => Protoporphyrinogen IX. Reaction R03220 or R06895. No gene is listed for this step.
9. Protoporphyrinogen IX => Protoporphyrin. Protoporphyrinogen IX + 3 Oxygen <=> Protoporphyrin + 3 Hydrogen peroxide (R03222, EC 1.3.3.4). Catalysed by protoporphyrinogen/coproporphyrinogen III oxidase: hemY.
10. Protoporphyrin => Heme. Protoporphyrin + Fe2+ <=> Heme + 2 H+ (R00310, EC 4.98.1.1). Catalysed by protoporphyrin/coproporphyrin ferrochelatase: hemH.

Riboflavin biosynthesis, plants and bacteria, GTP => riboflavin/FMN/FAD (module M00125, partly present):
1. GTP => 2,5-Diamino-6-(5-phospho-D-ribosylamino)pyrimidin-4(3H)-one. GTP + 4 H2O <=> Formate + 2,5-Diamino-6-(5-phospho-D-ribosylamino)pyrimidin-4(3H)-one + 2 Orthophosphate (R00425, EC 3.5.4.25). Catalysed by 3,4-dihydroxy 2-butanone 4-phosphate synthase / GTP cyclohydrolase II: ribBA (Mal48_04560).
2. 2,5-Diamino-6-(5-phospho-D-ribosylamino)pyrimidin-4(3H)-one => 5-Amino-6-(5'-phosphoribosylamino)uracil. 2,5-Diamino-6-(5-phospho-D-ribosylamino)pyrimidin-4(3H)-one + H2O <=> 5-Amino-6-(5'-phosphoribosylamino)uracil + Ammonia (R03459, EC 3.5.4.26). Catalysed by diaminohydroxyphosphoribosylaminopyrimidine deaminase / 5-amino-6-(5-phosphoribosylamino)uracil reductase: ribD (Mal48_40740).
3. 5-Amino-6-(5'-phosphoribosylamino)uracil => 5-Amino-6-(5'-phospho-D-ribitylamino)uracil. 5-Amino-6-(5'-phospho-D-ribitylamino)uracil + NADP+ <=> 5-Amino-6-(5'-phosphoribosylamino)uracil + NADPH + H+ (R03458, EC 1.1.1.193). Catalysed by diaminohydroxyphosphoribosylaminopyrimidine deaminase / 5-amino-6-(5-phosphoribosylamino)uracil reductase: ribD.
4. 5-Amino-6-(5'-phospho-D-ribitylamino)uracil => 5-Amino-6-(1-D-ribitylamino)uracil. Reaction R07280. No gene is listed for this step.
5. New starting compound: D-Ribulose 5-phosphate => L-3,4-Dihydroxybutan-2-one 4-phosphate. D-Ribulose 5-phosphate <=> L-3,4-Dihydroxybutan-2-one 4-phosphate + Formate (R07281, EC 4.1.99.12). Catalysed by 3,4-dihydroxy 2-butanone 4-phosphate synthase / GTP cyclohydrolase II: ribBA.
6. 5-Amino-6-(1-D-ribitylamino)uracil + L-3,4-Dihydroxybutan-2-one 4-phosphate => 6,7-Dimethyl-8-(D-ribityl)lumazine. 5-Amino-6-(1-D-ribitylamino)uracil + L-3,4-Dihydroxybutan-2-one 4-phosphate <=> 6,7-Dimethyl-8-(D-ribityl)lumazine + 2 H2O + Orthophosphate (R04457, EC 2.5.1.78). Catalysed by 6,7-dimethyl-8-ribityllumazine synthase: ribH (Mal48_11390).
7. 6,7-Dimethyl-8-(D-ribityl)lumazine => Riboflavin. 2 6,7-Dimethyl-8-(D-ribityl)lumazine <=> Riboflavin + 5-Amino-6-(1-D-ribitylamino)uracil (R00066, EC 2.5.1.9). Catalysed by riboflavin synthase: ribE (Mal48_34710).
8. Riboflavin => FMN. ATP + Riboflavin <=> ADP + FMN (R00549, EC 2.7.1.26). Catalysed by riboflavin kinase / FMN adenylyltransferase: ribF (Mal48_18310).
9. FMN => FAD. ATP + FMN <=> Diphosphate + FAD (R00161, EC 2.7.7.2). Catalysed by riboflavin kinase / FMN adenylyltransferase: ribF.

Pimeloyl-ACP biosynthesis, BioC-BioH pathway, malonyl-ACP => pimeloyl-ACP (module M00572, partly present):
1. Malonyl-[acyl-carrier protein] => Malonyl-[acp] methyl ester. Reaction R09543. No gene is listed for this step.
2. Malonyl-[acp] methyl ester => 3-Ketoglutaryl-[acp] methyl ester. Malonyl-[acp] methyl ester + Malonyl-[acyl-carrier protein] <=> 3-Ketoglutaryl-[acp] methyl ester + CO2 + Acyl-carrier protein (R10115, EC 2.3.1.179). Catalysed by 3-oxoacyl-[acyl-carrier-protein] synthase II: fabF_1 (Mal48_09530), fabF_2 (Mal48_16780), fabF_3 (Mal48_34750), fabF_4 (Mal48_35570), fabF_5 (Mal48_45690), fabF_6 (Mal48_48790).
3. 3-Ketoglutaryl-[acp] methyl ester => 3-Hydroxyglutaryl-[acp] methyl ester. 3-Ketoglutaryl-[acp] methyl ester + NADPH + H+ <=> 3-Hydroxyglutaryl-[acp] methyl ester + NADP+ (R10116, EC 1.1.1.100). Catalysed by 3-oxoacyl-[acyl-carrier protein] reductase: fabG_1 (Mal48_02810), fabG_6 (Mal48_27870), fabG_7 (Mal48_31240), fabG_8 (Mal48_41800).
4. 3-Hydroxyglutaryl-[acp] methyl ester => Enoylglutaryl-[acp] methyl ester. 3-Hydroxyglutaryl-[acp] methyl ester <=> Enoylglutaryl-[acp] methyl ester + H2O (R10117, EC 4.2.1.59). Catalysed by 3-hydroxyacyl-[acyl-carrier-protein] dehydratase: fabZ_1 (Mal48_27840), fabZ_2 (Mal48_27880), fabZ_3 (Mal48_33040), fabZ_4 (Mal48_42810).
5. Enoylglutaryl-[acp] methyl ester => Glutaryl-[acp] methyl ester. Enoylglutaryl-[acp] methyl ester + NADPH + H+ <=> Glutaryl-[acp] methyl ester + NADP+ (R10118, EC 1.3.1.10). Catalysed by enoyl-[acyl-carrier protein] reductase I: fabI_1 (Mal48_12880), fabI_2 (Mal48_38400).
6. Glutaryl-[acp] methyl ester => 3-Ketopimeloyl-[acp] methyl ester. Glutaryl-[acp] methyl ester + Malonyl-[acyl-carrier protein] <=> 3-Ketopimeloyl-[acp] methyl ester + CO2 + Acyl-carrier protein (R10119, EC 2.3.1.179). Catalysed by 3-oxoacyl-[acyl-carrier-protein] synthase II: fabF_1, fabF_2, fabF_3, fabF_4, fabF_5, fabF_6.
7. 3-Ketopimeloyl-[acp] methyl ester => 3-Hydroxypimeloyl-[acp] methyl ester. 3-Ketopimeloyl-[acp] methyl ester + NADPH + H+ <=> 3-Hydroxypimeloyl-[acp] methyl ester + NADP+ (R10120, EC 1.1.1.100). Catalysed by 3-oxoacyl-[acyl-carrier protein] reductase: fabG_1, fabG_6, fabG_7, fabG_8.
8. 3-Hydroxypimeloyl-[acp] methyl ester => Enoylpimeloyl-[acp] methyl ester. 3-Hydroxypimeloyl-[acp] methyl ester <=> Enoylpimeloyl-[acp] methyl ester + H2O (R10121, EC 4.2.1.59). Catalysed by 3-hydroxyacyl-[acyl-carrier-protein] dehydratase: fabZ_1, fabZ_2, fabZ_3, fabZ_4.
9. Enoylpimeloyl-[acp] methyl ester => Pimeloyl-[acyl-carrier protein] methyl ester. Enoylpimeloyl-[acp] methyl ester + NADPH + H+ <=> Pimeloyl-[acyl-carrier protein] methyl ester + NADP+ (R10122, EC 1.3.1.10). Catalysed by enoyl-[acyl-carrier protein] reductase I: fabI_1, fabI_2.
10. Pimeloyl-[acyl-carrier protein] methyl ester => Pimeloyl-[acyl-carrier protein]. Reaction R09725. No gene is listed for this step.

De novo pyrimidine biosynthesis, glutamine (+ PRPP) => UMP (module M00051, partly present):
1. L-Glutamine => Carbamoyl phosphate. 2 ATP + L-Glutamine + HCO3- + H2O <=> 2 ADP + Orthophosphate + L-Glutamate + Carbamoyl phosphate (R00575, EC 6.3.5.5). Catalysed by carbamoyl-phosphate synthase large subunit: carB (Mal48_19240); carbamoyl-phosphate synthase small subunit: carA (Mal48_43410).
2. Carbamoyl phosphate => N-Carbamoyl-L-aspartate. Carbamoyl phosphate + L-Aspartate <=> Orthophosphate + N-Carbamoyl-L-aspartate (R01397, EC 2.1.3.2). Catalysed by aspartate carbamoyltransferase catalytic subunit: pyrB (Mal48_43330).
3. N-Carbamoyl-L-aspartate => (S)-Dihydroorotate. (S)-Dihydroorotate + H2O <=> N-Carbamoyl-L-aspartate (R01993, EC 3.5.2.3). Catalysed by dihydroorotase: pyrC_1 (Mal48_08140), Mal48_16370, pyrC_2 (Mal48_43340).
4. (S)-Dihydroorotate => Orotate. (S)-Dihydroorotate + NAD+ <=> Orotate + H+ + NADH (R01869, EC 1.3.1.14). Catalysed by dihydroorotate dehydrogenase electron transfer subunit: pyrK (Mal48_47280); dihydroorotate dehydrogenase (NAD+) catalytic subunit: pyrD_2 (Mal48_29370).
5. Orotate + 5-Phospho-alpha-D-ribose 1-diphosphate => Orotidine 5'-phosphate. Orotidine 5'-phosphate + Diphosphate <=> Orotate + 5-Phospho-alpha-D-ribose 1-diphosphate (R01870, EC 2.4.2.10). Catalysed by orotate phosphoribosyltransferase: pyrE (Mal48_03950).
6. Orotidine 5'-phosphate => UMP. Orotidine 5'-phosphate <=> UMP + CO2 (R00965, EC 4.1.1.23). Catalysed by orotidine-5'-phosphate decarboxylase: Mal48_25070.

Thiamine biosynthesis, prokaryotes, AIR (+ DXP/glycine) => TMP/TPP (module M00895, partly present):
1. Sulfur-carrier protein => Adenylyl-[sulfur-carrier protein]. Sulfur-carrier protein + ATP <=> Adenylyl-[sulfur-carrier protein] + Diphosphate (R07459, EC 2.7.7.73). Catalysed by sulfur carrier protein ThiS adenylyltransferase: tcdA (Mal48_11760).
2. Adenylyl-[sulfur-carrier protein] => Thiocarboxy-[sulfur-carrier protein]. Reaction R07461. No gene is listed for this step.
3. New starting compound: Glycine => Iminoglycine. Glycine + Oxygen <=> Iminoglycine + Hydrogen peroxide (R07463, EC 1.4.3.19). Catalysed by glycine oxidase: hcnC (Mal48_23860).
4. 1-Deoxy-D-xylulose 5-phosphate + Iminoglycine + Thiocarboxy-[sulfur-carrier protein] => 2-[(2R,5Z)-2-Carboxy-4-methylthiazol-5(2H)-ylidene]ethyl phosphate. 1-Deoxy-D-xylulose 5-phosphate + Iminoglycine + Thiocarboxy-[sulfur-carrier protein] <=> 2-[(2R,5Z)-2-Carboxy-4-methylthiazol-5(2H)-ylidene]ethyl phosphate + Sulfur-carrier protein + 2 H2O (R10247, EC 2.8.1.10). Catalysed by thiazole synthase: thiG (Mal48_24170).
5. 2-[(2R,5Z)-2-Carboxy-4-methylthiazol-5(2H)-ylidene]ethyl phosphate => 2-(2-Carboxy-4-methylthiazol-5-yl)ethyl phosphate. Reaction R09977. No gene is listed for this step.
6. New starting compound: Aminoimidazole ribotide => 4-Amino-2-methyl-5-(phosphooxymethyl)pyrimidine. Aminoimidazole ribotide + S-Adenosyl-L-methionine <=> 4-Amino-2-methyl-5-(phosphooxymethyl)pyrimidine + 5'-Deoxyadenosine + L-Methionine + Formate + CO (R03472, EC 4.1.99.17). Catalysed by phosphomethylpyrimidine synthase: thiC (Mal48_18840).
7. 4-Amino-2-methyl-5-(phosphooxymethyl)pyrimidine => 4-Amino-5-hydroxymethyl-2-methylpyrimidine diphosphate. Reaction R04509. No gene is listed for this step.
8. 4-Amino-5-hydroxymethyl-2-methylpyrimidine diphosphate + 2-(2-Carboxy-4-methylthiazol-5-yl)ethyl phosphate => Thiamin monophosphate. 4-Amino-5-hydroxymethyl-2-methylpyrimidine diphosphate + 2-(2-Carboxy-4-methylthiazol-5-yl)ethyl phosphate <=> Thiamin monophosphate + Diphosphate + CO2 (R10712, EC 2.5.1.3). Catalysed by thiamine-phosphate pyrophosphorylase: thiE (Mal48_41820).
9. Thiamin monophosphate => Thiamin diphosphate. ATP + Thiamin monophosphate <=> ADP + Thiamin diphosphate (R00617, EC 2.7.4.16). Catalysed by thiamine-monophosphate kinase: thiL (Mal48_22950).

Menaquinone biosynthesis, futalosine pathway (module M00930, partly present):
1. Chorismate => 3-[(1-Carboxyvinyl)oxy]benzoate. Chorismate <=> 3-[(1-Carboxyvinyl)oxy]benzoate + H2O (R10666, EC 4.2.1.151). Catalysed by chorismate dehydratase: mqnA (Mal48_21250).
2. 3-[(1-Carboxyvinyl)oxy]benzoate => 6-Amino-6-deoxyfutalosine. S-Adenosyl-L-methionine + 3-[(1-Carboxyvinyl)oxy]benzoate + H2O <=> 6-Amino-6-deoxyfutalosine + L-Methionine + HCO3- (R10667, EC 2.5.1.120). Catalysed by aminodeoxyfutalosine synthase: mqnE_1 (Mal48_27450).
3. 6-Amino-6-deoxyfutalosine => Futalosine. 6-Amino-6-deoxyfutalosine + H2O <=> Futalosine + Ammonia (R10695, EC 3.5.4.40). Catalysed by aminodeoxyfutalosine deaminase: Mal48_40750.
4. Futalosine => Dehypoxanthine futalosine. Reaction R08587. No gene is listed for this step.
5. Dehypoxanthine futalosine => Cyclic dehypoxanthine futalosine. Dehypoxanthine futalosine + S-Adenosyl-L-methionine <=> Cyclic dehypoxanthine futalosine + 5'-Deoxyadenosine + L-Methionine (R08588, EC 1.21.98.1). Catalysed by cyclic dehypoxanthinyl futalosine synthase: mqnE_2 (Mal48_38790).
6. Cyclic dehypoxanthine futalosine => 1,4-Dihydroxy-6-naphthoate. Cyclic dehypoxanthine futalosine <=> 1,4-Dihydroxy-6-naphthoate + Glycerone (R08589, EC 4.1.99.29). Catalysed by 5,8-dihydroxy-2-naphthoate synthase: mqnD (Mal48_38390).

Pantothenate biosynthesis, valine/L-aspartate => pantothenate (module M00119, partly present):
1. L-Valine <=> 3-Methyl-2-oxobutanoic acid. L-Valine + 2-Oxoglutarate <=> 3-Methyl-2-oxobutanoic acid + L-Glutamate (R01214, EC 2.6.1.42). Catalysed by branched-chain amino acid aminotransferase: ilvE_1 (Mal48_00960), ilvE_2 (Mal48_49160).
2. 3-Methyl-2-oxobutanoic acid => 2-Dehydropantoate. 5,10-Methylenetetrahydrofolate + 3-Methyl-2-oxobutanoic acid + H2O <=> Tetrahydrofolate + 2-Dehydropantoate (R01226, EC 2.1.2.11). Catalysed by 3-methyl-2-oxobutanoate hydroxymethyltransferase: panB (Mal48_28460).
3. 2-Dehydropantoate => (R)-Pantoate. Reaction R02472. No gene is listed for this step.
4. New starting compound: L-Aspartate => beta-Alanine. L-Aspartate <=> beta-Alanine + CO2 (R00489, EC 4.1.1.11). Catalysed by aspartate 1-decarboxylase: panD (Mal48_33790); tyrosine decarboxylase / aspartate 1-decarboxylase: ddc_2 (Mal48_47350).
5. (R)-Pantoate + beta-Alanine => Pantothenate. ATP + (R)-Pantoate + beta-Alanine <=> AMP + Diphosphate + Pantothenate (R02473, EC 6.3.2.1). Catalysed by pantoate--beta-alanine ligase: panC (Mal48_05670).

Methanofuran biosynthesis (module M00935, partly present):
1. D-Glyceraldehyde 3-phosphate => (5-Formylfuran-3-yl)methyl phosphate. (5-Formylfuran-3-yl)methyl phosphate + Orthophosphate + 2 H2O <=> 2 D-Glyceraldehyde 3-phosphate (R10935, EC 4.2.3.153). Catalysed by (5-formylfuran-3-yl)methyl phosphate synthase: Mal48_33000.
2. (5-Formylfuran-3-yl)methyl phosphate => [5-(Aminomethyl)furan-3-yl]methyl phosphate. Reaction R11038. No gene is listed for this step.
3. [5-(Aminomethyl)furan-3-yl]methyl phosphate => [5-(Aminomethyl)furan-3-yl]methyl diphosphate. Reaction R11039. No gene is listed for this step.
4. New starting compound: L-Tyrosine => Tyramine. L-Tyrosine <=> Tyramine + CO2 (R00736, EC 4.1.1.25). Catalysed by tyrosine decarboxylase / aspartate 1-decarboxylase: ddc_2.
5. Tyramine => gamma-Glutamyltyramine. ATP + Tyramine + L-Glutamate <=> ADP + Orthophosphate + gamma-Glutamyltyramine (R10902, EC 6.3.4.24). Catalysed by tyramine---L-glutamate ligase: Mal48_45010.
6. [5-(Aminomethyl)furan-3-yl]methyl diphosphate + gamma-Glutamyltyramine => (4-{4-[2-(gamma-L-Glutamylamino)ethyl]phenoxymethyl}furan-2-yl)methanamine. [5-(Aminomethyl)furan-3-yl]methyl diphosphate + gamma-Glutamyltyramine <=> (4-{4-[2-(gamma-L-Glutamylamino)ethyl]phenoxymethyl}furan-2-yl)methanamine + Diphosphate (R11040, EC 2.5.1.131). Catalysed by (4-(4-[2-(gamma-L-glutamylamino)ethyl]phenoxymethyl)furan-2-yl)methanamine synthase: Mal48_45000.

C1-unit interconversion, prokaryotes (module M00140, partly present):
1. Tetrahydrofolate => 5,10-Methylenetetrahydrofolate. 5,10-Methylenetetrahydrofolate + Glycine + H2O <=> Tetrahydrofolate + L-Serine (R00945, EC 2.1.2.1). Catalysed by glycine hydroxymethyltransferase: glyA (Mal48_44260).
2. 5,10-Methylenetetrahydrofolate <=> 5,10-Methenyltetrahydrofolate. 5,10-Methylenetetrahydrofolate + NADP+ <=> 5,10-Methenyltetrahydrofolate + NADPH (R01220, EC 1.5.1.5). Catalysed by methylenetetrahydrofolate/methylenetetrahydromethanopterin dehydrogenase (NADP+): mtdA (Mal48_43430); methylenetetrahydrofolate dehydrogenase (NADP+) / methenyltetrahydrofolate cyclohydrolase: folD (Mal48_15720).
3. 5,10-Methenyltetrahydrofolate <=> 10-Formyltetrahydrofolate. 5,10-Methenyltetrahydrofolate + H2O <=> 10-Formyltetrahydrofolate + H+ (R01655, EC 3.5.4.9). Catalysed by methylenetetrahydrofolate dehydrogenase (NADP+) / methenyltetrahydrofolate cyclohydrolase: folD.
4. 10-Formyltetrahydrofolate => Tetrahydrofolate. Reaction R00943. No gene is listed for this step.

Further reactions:
  Uroporphyrinogen III => Precorrin 2. 2 S-Adenosyl-L-methionine + Uroporphyrinogen III <=> 2 S-Adenosyl-L-homocysteine + Precorrin 2 (R03194, EC 2.1.1.107). Catalysed by uroporphyrinogen III methyltransferase / synthase: cysG.
  (1R,6R)-6-Hydroxy-2-succinylcyclohexa-2,4-diene-1-carboxylate => 2-Succinylbenzoate. 2-Succinylbenzoate + H2O <=> (1R,6R)-6-Hydroxy-2-succinylcyclohexa-2,4-diene-1-carboxylate (R04031, EC 4.2.1.113). Catalysed by o-succinylbenzoate synthase: menC_2 (Mal48_11600), menC_3 (Mal48_30570).
  Demethylmenaquinol => Menaquinol. Demethylmenaquinol + S-Adenosyl-L-methionine <=> Menaquinol + S-Adenosyl-L-homocysteine (R09736, EC 2.1.1.163). Catalysed by demethylmenaquinone methyltransferase / 2-methoxy-6-polyprenyl-1,4-benzoquinol methylase: ubiE_1 (Mal48_27710).
  4-Hydroxybenzoate + all-trans-Polyprenyl diphosphate => 4-Hydroxy-3-polyprenylbenzoate. all-trans-Polyprenyl diphosphate + 4-Hydroxybenzoate <=> 4-Hydroxy-3-polyprenylbenzoate + Diphosphate (R05000, EC 2.5.1.39). Catalysed by 4-hydroxybenzoate polyprenyltransferase: ubiA (Mal48_22270).
  4-Hydroxy-3-polyprenylbenzoate => 2-Polyprenylphenol. 2-Polyprenylphenol + CO2 <=> 4-Hydroxy-3-polyprenylbenzoate (R04985, EC 4.1.1.98). Catalysed by 4-hydroxy-3-polyprenylbenzoate decarboxylase: Mal48_24880; flavin prenyltransferase: Mal48_41730.
  2-Methoxy-6-all-trans-polyprenyl-1,4-benzoquinol => 5-Methoxy-2-methyl-3-(all-trans-polyprenyl)benzene-1,4-diol. S-Adenosyl-L-methionine + 2-Methoxy-6-all-trans-polyprenyl-1,4-benzoquinol <=> S-Adenosyl-L-homocysteine + 5-Methoxy-2-methyl-3-(all-trans-polyprenyl)benzene-1,4-diol (R09737, EC 2.1.1.201). Catalysed by demethylmenaquinone methyltransferase / 2-methoxy-6-polyprenyl-1,4-benzoquinol methylase: ubiE_1.
  Cob(II)yrinate a,c diamide => Adenosyl cobyrinate a,c diamide. 2 ATP + 2 Cob(II)yrinate a,c diamide + [Reduced NADPH---hemoprotein reductase] <=> 2 Triphosphate + 2 Adenosyl cobyrinate a,c diamide + [Oxidized NADPH---hemoprotein reductase] (R12184, EC 2.5.1.17). Catalysed by cob(I)alamin adenosyltransferase: Mal48_18530.
  D-Fructose 6-phosphate => D-Mannose 6-phosphate. D-Mannose 6-phosphate <=> D-Fructose 6-phosphate (R00772, EC 5.3.1.8). Catalysed by mannose-6-phosphate isomerase: gmuF (Mal48_46110).
  6-(Hydroxymethyl)-7,8-dihydropterin => Dihydropteroate. 6-(Hydroxymethyl)-7,8-dihydropterin + 4-Aminobenzoate <=> Dihydropteroate + H2O (R03066, EC 2.5.1.15). Catalysed by dihydropteroate synthase: folP (Mal48_41660).
  6-Hydroxymethyl-7,8-dihydropterin diphosphate => Dihydropteroate. 6-Hydroxymethyl-7,8-dihydropterin diphosphate + 4-Aminobenzoate <=> Diphosphate + Dihydropteroate (R03067, EC 2.5.1.15). Catalysed by dihydropteroate synthase: folP.
  Dihydropteroate => Dihydrofolate. ATP + Dihydropteroate + L-Glutamate <=> ADP + Orthophosphate + Dihydrofolate (R02237, EC 6.3.2.12, 6.3.2.17). Catalysed by dihydrofolate synthase / folylpolyglutamate synthase: Mal48_18920.
  D-Glucose 1-phosphate => UDP-glucose. UTP + D-Glucose 1-phosphate <=> Diphosphate + UDP-glucose (R00289, EC 2.7.7.9). Catalysed by UTP--glucose-1-phosphate uridylyltransferase: gtaB (Mal48_40700).
  L-Gulonate => L-Gulono-1,4-lactone. L-Gulono-1,4-lactone + H2O <=> L-Gulonate (R02933, EC 3.1.1.17). Catalysed by gluconolactonase: gnl_1 (Mal48_29240), gnl_5 (Mal48_46160), gnl_6 (Mal48_48670).
  2-Oxo-3-hydroxy-4-phosphobutanoate <=> O-Phospho-4-hydroxy-L-threonine. O-Phospho-4-hydroxy-L-threonine + 2-Oxoglutarate <=> 2-Oxo-3-hydroxy-4-phosphobutanoate + L-Glutamate (R05085, EC 2.6.1.52). Catalysed by phosphoserine aminotransferase: serC (Mal48_20070).
  3-Amino-2-oxopropyl phosphate => Pyridoxine phosphate. 3-Amino-2-oxopropyl phosphate + 1-Deoxy-D-xylulose 5-phosphate <=> Pyridoxine phosphate + Orthophosphate + 2 H2O (R05838, EC 2.6.99.2). Catalysed by pyridoxine 5-phosphate synthase: pdxJ (Mal48_24960).
  Pyridoxine phosphate => Pyridoxal phosphate. Pyridoxine phosphate + Oxygen <=> Hydrogen peroxide + Pyridoxal phosphate (R00278, EC 1.4.3.5). Catalysed by pyridoxamine 5'-phosphate oxidase: Mal48_19940.
  (2R)-O-Phospho-3-sulfolactate => (2R)-3-Sulfolactate. (2R)-O-Phospho-3-sulfolactate + H2O <=> (2R)-3-Sulfolactate + Orthophosphate (R05789, EC 3.1.3.71). Catalysed by 2-phosphosulfolactate phosphatase: comB (Mal48_44090).
  3-Aminopropanal => beta-Alanine. 3-Aminopropanal + NAD+ + H2O <=> beta-Alanine + NADH + H+ (R00904, EC 1.2.1.3). Catalysed by aldehyde dehydrogenase (NAD+): betB (Mal48_13730).
  8-Amino-7-(carboxyamino)nonanoate => Dethiobiotin. 8-Amino-7-(carboxyamino)nonanoate + ATP <=> Dethiobiotin + ADP + Orthophosphate (R12934, EC 6.3.3.3). Catalysed by dethiobiotin synthetase: bioD1.
  7,8-Dihydroneopterin 3'-triphosphate => 7,8-Dihydroneopterin. 7,8-Dihydroneopterin 3'-triphosphate + 3 H2O <=> 7,8-Dihydroneopterin + 3 Orthophosphate (R04620, EC 3.1.3.1). Catalysed by alkaline phosphatase D: phoD_2 (Mal48_19060).
  Chorismate => 4-Amino-4-deoxychorismate. Chorismate + L-Glutamine <=> 4-Amino-4-deoxychorismate + L-Glutamate (R01716, EC 2.6.1.85). Catalysed by para-aminobenzoate synthetase component I: pabB (Mal48_29500).
  Phylloquinone => Phylloquinol. Phylloquinone + NADH + H+ <=> Phylloquinol + NAD+ (R03816, EC 1.6.5.2). Catalysed by NAD(P)H dehydrogenase (quinone): qorB (Mal48_21560).
  Heme => Heme O. Heme + H2O + trans,trans-Farnesyl diphosphate <=> Heme O + Diphosphate (R07411, EC 2.5.1.141). Catalysed by heme o synthase: ctaB1 (Mal48_36140).
  GTP => 7,8-Dihydroneopterin 3'-triphosphate. GTP + H2O <=> 7,8-Dihydroneopterin 3'-triphosphate + Formate (R00424, EC 3.5.4.16). Catalysed by GTP cyclohydrolase IA: folE (Mal48_35860).
  7,8-Dihydroneopterin 3'-triphosphate => 6-Pyruvoyltetrahydropterin. 7,8-Dihydroneopterin 3'-triphosphate <=> 6-Pyruvoyltetrahydropterin + Triphosphate (R04286, EC 4.2.3.12). Catalysed by 6-pyruvoyltetrahydropterin/6-carboxytetrahydropterin synthase: Mal48_03200, Mal48_04050.
  4-Methyl-5-(2-phosphooxyethyl)thiazole + 4-Amino-5-hydroxymethyl-2-methylpyrimidine diphosphate => Thiamin monophosphate. 4-Amino-5-hydroxymethyl-2-methylpyrimidine diphosphate + 4-Methyl-5-(2-phosphooxyethyl)thiazole <=> Diphosphate + Thiamin monophosphate (R03223, EC 2.5.1.3). Catalysed by thiamine-phosphate pyrophosphorylase: thiE.
  Menaquinone => Menaquinol. Menaquinone + H+ + NADH <=> Menaquinol + NAD+ (R02964, EC 1.6.5.2). Catalysed by NAD(P)H dehydrogenase (quinone): qorB.
  NAD+ => NADP+. ATP + NAD+ <=> ADP + NADP+ (R00104, EC 2.7.1.23). Catalysed by NAD+ kinase: ppnK (Mal48_44890).
  Tetrahydrofolate <=> THF-L-glutamate. ATP + Tetrahydrofolate + L-Glutamate <=> ADP + Orthophosphate + THF-L-glutamate (R00942, EC 6.3.2.17). Catalysed by dihydrofolate synthase / folylpolyglutamate synthase: Mal48_18920.
  UDP-glucuronate <=> UDP-D-galacturonate (R01385, EC 5.1.3.6). Catalysed by UDP-glucuronate 4-epimerase: rfbB_2 (Mal48_48970).
  Enzyme N6-(dihydrolipoyl)lysine <=> Enzyme N6-(lipoyl)lysine. Enzyme N6-(dihydrolipoyl)lysine + NAD+ <=> Enzyme N6-(lipoyl)lysine + NADH + H+ (R07618, EC 1.8.1.4). Catalysed by dihydrolipoyl dehydrogenase: lpdA (Mal48_12540), lpd (Mal48_37620).
  L-Methionine => S-Adenosyl-L-methionine. Orthophosphate + Diphosphate + S-Adenosyl-L-methionine <=> ATP + L-Methionine + H2O (R00177, EC 2.5.1.6). Catalysed by S-adenosylmethionine synthetase: metK (Mal48_36630).
  Cob(I)alamin => Cobamide coenzyme. ATP + Cob(I)alamin <=> Triphosphate + Cobamide coenzyme (R01492, EC 2.5.1.17). Catalysed by cob(I)alamin adenosyltransferase: Mal48_18530.
  5,6,7,8-Tetrahydromethanopterin => Tetrahydrosarcinapterin. ATP + 5,6,7,8-Tetrahydromethanopterin + L-Glutamate <=> ADP + Orthophosphate + Tetrahydrosarcinapterin (R09594, EC 6.3.2.33). Catalysed by tetrahydromethanopterin:alpha-L-glutamate ligase: rimK_1 (Mal48_26090).
  L-Cysteine => [Enzyme]-S-sulfanylcysteine. [Enzyme]-cysteine + L-Cysteine <=> [Enzyme]-S-sulfanylcysteine + L-Alanine (R07460, EC 2.8.1.7). Catalysed by cysteine desulfurase: nifS (Mal48_34740).
  THF-polyglutamate <=> THF-polyglutamate. ATP + THF-polyglutamate(n) + L-Glutamate <=> ADP + Orthophosphate + THF-polyglutamate(n+1) (R04241, EC 6.3.2.17). Catalysed by dihydrofolate synthase / folylpolyglutamate synthase: Mal48_18920.

Other genes on the map:
  folK (Mal48_11070): 2-amino-4-hydroxy-6-hydroxymethyldihydropteridine pyrophosphokinase [K00950; EC 2.7.6.3]
  sulD (Mal48_29540): Bifunctional folate synthesis protein [K00950; EC 2.7.6.3]

Modules complete in this genome:
  Adenine ribonucleotide biosynthesis, IMP => ADP,ATP (M00049)
  Pyrimidine ribonucleotide biosynthesis, UMP => UDP/UTP,CDP/CTP (M00052)
  NAD biosynthesis, aspartate => quinolinate => NAD (M00115)
  Coenzyme A biosynthesis, pantothenate => CoA (M00120)
  Biotin biosynthesis, pimeloyl-ACP/CoA => biotin (M00123)
  Lipoic acid biosynthesis, plants and bacteria, octanoyl-ACP => dihydrolipoyl-E2/H (M00881)
  Molybdenum cofactor biosynthesis, GTP => molybdenum cofactor (M00880)
  Heme biosynthesis, bacteria, glutamyl-tRNA => coproporphyrin III => heme (M00926)
